A KEGG organism pathway
Organism: Planococcus halocryophilus (Prokaryotes > Bacteria > Bacilli > Planococcus)
Genes are placed on KEGG's reference pathway by orthology. The organism may not use every step.

Reactions
Catechol => 2-Hydroxymuconate semialdehyde. Catechol + Oxygen <=> 2-Hydroxymuconate semialdehyde (R00816, EC 1.13.11.2). Catalysed by catechol 2,3-dioxygenase: BBI08_14550.
2-Hydroxymuconate <=> gamma-Oxalocrotonate (R03966, EC 5.3.2.6). Catalysed by 4-oxalocrotonate tautomerase: BBI08_09490.
4-Methylcatechol => 2-Hydroxy-5-methyl-cis,cis-muconic semialdehyde. 4-Methylcatechol + Oxygen <=> 2-Hydroxy-5-methyl-cis,cis-muconic semialdehyde (R05295, EC 1.13.11.2). Catalysed by catechol 2,3-dioxygenase: BBI08_14550.
2-Hydroxy-5-methyl-cis,cis-muconate <=> 2-Oxo-5-methyl-cis-muconate (R05389, EC 5.3.2.6). Catalysed by 4-oxalocrotonate tautomerase: BBI08_09490.
2-Oxo-2,3-dihydrofuran-5-acetate => 3-Oxoadipate. 2-Oxo-2,3-dihydrofuran-5-acetate + H2O <=> 3-Oxoadipate (R02991, EC 3.1.1.24). Catalysed by 3-oxoadipate enol-lactonase: BBI08_16595.
2,3-Dihydroxytoluene => 2-Hydroxy-6-keto-2,4-heptadienoate. 2,3-Dihydroxytoluene + Oxygen <=> 2-Hydroxy-6-keto-2,4-heptadienoate (R04089, EC 1.13.11.2). Catalysed by catechol 2,3-dioxygenase: BBI08_14550.
3-Vinylcatechol => 2-Hydroxy-6-oxoocta-2,4,7-trienoate. 3-Vinylcatechol + Oxygen <=> 2-Hydroxy-6-oxoocta-2,4,7-trienoate (R05404, EC 1.13.11.2). Catalysed by catechol 2,3-dioxygenase: BBI08_14550.
1-Hydroxymethylnaphthalene => 1-Naphthaldehyde. 1-Hydroxymethylnaphthalene + NAD+ <=> 1-Naphthaldehyde + NADH + H+ (R06917, EC 1.1.1.1). Catalysed by S-(hydroxymethyl)glutathione dehydrogenase / alcohol dehydrogenase: BBI08_05200, BBI08_11295.
(2-Naphthyl)methanol => 2-Naphthaldehyde. (2-Naphthyl)methanol + NAD+ <=> 2-Naphthaldehyde + NADH + H+ (R06927, EC 1.1.1.1). Catalysed by S-(hydroxymethyl)glutathione dehydrogenase / alcohol dehydrogenase: BBI08_05200, BBI08_11295.

Name of this pathway: Degradation of aromatic compounds - Planococcus halocryophilus
KEGG pathway phc01220
Class: Pathway map

Microorganisms are known to be capable of degrading diverse chemical substances including man-made chemicals in the environment that are mostly aromatic compounds. This diagram illustrates combination patterns of reaction modules for biodegradation of aromatic compounds, consisting of three main types of ring dihydroxylation modules, followed by meta- or ortho-cleavage modules, together with an optional preprocessing module for converting methyl group to carboxyl group on the aromatic ring.
